Urea cycle in Homo sapiens
Subsystem of reconC (gabrielatof/MCF7-Fn-MetabolicModel), a genome-scale metabolic model of Homo sapiens. It holds 6 reactions and 5 genes.

reaction | equation | compartment | EC | gene rule | PMID
arginase (m) | H2O + L-argininium(1+) → Urea + ornithine | mitochondrion | 3.5.3.1 | ARG2 | 9144563
ornithine transaminase reversible (m) | 2-oxoglutarate(2-) + ornithine ⇌ L-glutamate(1-) + L-glutamic 5-semialdehyde | mitochondrion | 2.6.1.13 | OAT | 9514741
Urea transport via diffusion | Urea [cytoplasm] ⇌ Urea [mitochondrion] | several | - | AQP9 | 12096044, 16126913, 9733774
Sarcosine dehydrogenase (m) | FAD + sarcosine + (6S)-5,6,7,8-tetrahydrofolate(2-) → FADH2(2-) + glycine + (6R)-5,10-methylenetetrahydrofolate(2-) | mitochondrion | 1.5.99.2 | SARDH | 10444331
L-Glutamine:pyruvate aminotransferase Glutamate metabolism EC:2.6.1.15 | pyruvate + L-glutamine → L-alanine + 2-oxoglutaramate | cytoplasm | 2.6.1.15 | - | 12850267, 1296212, 3003500, 4762917, 4797019, 4822504, 5059882
2-Oxoglutaramate amidohydrolase Glutamate metabolism EC:3.5.1.3 | H2O + 2-oxoglutaramate → ammonium + 2-oxoglutarate(2-) | cytoplasm | 3.5.1.3 | NIT2 | 3003502, 319948, 4436326, 5114531, 894284

Genes: ARG2, OAT, SARDH, NIT2, AQP9